One subsystem of Achromobacter xylosoxidans JMCD_G1433 (cristalzucsd/Achromobacter_xylosoxidans), a genome-scale metabolic model of Achromobacter xylosoxidans: 40 reactions and 3 genes.
The model file names no subsystems; reactions are grouped by the subsystem or pathway that their identifiers have in BiGG, VMH, KEGG or MetaCyc, so a group may be only a fragment of its pathway.

reaction | equation | compartment | EC | gene rule | PMID
DsbA protein reoxidation reaction (aerobic) | Periplasmic protein disulfide isomerase I (reduced) [periplasm] + Ubiquinone-8 [cytoplasm] -> Ubiquinol-8 [cytoplasm] + Periplasmic protein disulfide isomerase I (oxidized) [periplasm] | several | - | fig|222.467.peg.366 and fig|222.467.peg.4995 | -
gg4abut transport via diffusion | Gamma-glutamyl-gamma aminobutyric acid [extracellular] <-> Gamma-glutamyl-gamma aminobutyric acid [periplasm] | several | - | - | -
gg4abut transport via diffusion | Gamma-glutamyl-gamma aminobutyric acid [periplasm] <-> Gamma-glutamyl-gamma aminobutyric acid [cytoplasm] | several | - | - | -
acglu transport via diffusion | N-Acetyl-L-glutamate [extracellular] <-> N-Acetyl-L-glutamate [periplasm] | several | - | - | -
acglu transport via diffusion | N-Acetyl-L-glutamate [periplasm] <-> N-Acetyl-L-glutamate [cytoplasm] | several | - | - | -
Ammonia monooxygenase | 2 H+ [cytoplasm] + Ammonium [periplasm] + Ubiquinol-8 [cytoplasm] + O2 [periplasm] -> H2O [periplasm] + 3 H+ [periplasm] + Ubiquinone-8 [cytoplasm] + Hydroxylamine [periplasm] | several | - | fig|222.467.peg.4795 | -
Hydroxylamine transport via diffusion | Hydroxylamine [periplasm] -> Hydroxylamine [cytoplasm] | several | - | - | -
glu__D transport via diffusion | D-Glutamate [extracellular] <-> D-Glutamate [periplasm] | several | - | - | -
glu__D transport via diffusion | D-Glutamate [periplasm] <-> D-Glutamate [cytoplasm] | several | - | - | -
Hydroxylamine transport via diffusion | Hydroxylamine [extracellular] -> Hydroxylamine [periplasm] | several | - | - | -
Dipeptide transport via ABC system gly asp | ATP [cytoplasm] + H2O [cytoplasm] + Gly asp L [extracellular] -> H+ [cytoplasm] + ADP [cytoplasm] + Phosphate [cytoplasm] + Gly asp L [periplasm] | several | - | - | -
Dipeptide transport via diffusion | Gly asp L [periplasm] -> Gly asp L [cytoplasm] | several | - | - | -
Dipeptide transport via ABC system gly glu | ATP [cytoplasm] + H2O [cytoplasm] + Gly glu L [extracellular] -> H+ [cytoplasm] + ADP [cytoplasm] + Phosphate [cytoplasm] + Gly glu L [periplasm] | several | - | - | -
Dipeptide transport via diffusion | Gly glu L [periplasm] -> Gly glu L [cytoplasm] | several | - | - | -
Dipeptide transport via ABC system ala gly | ATP [cytoplasm] + H2O [cytoplasm] + L alanylglycine [extracellular] -> H+ [cytoplasm] + ADP [cytoplasm] + Phosphate [cytoplasm] + L alanylglycine [periplasm] | several | - | - | -
L_alagly transport via diffusion | L alanylglycine [periplasm] -> L alanylglycine [cytoplasm] | several | - | - | -
Dipeptide transport via ABC system gly pro L | ATP [cytoplasm] + H2O [cytoplasm] + Gly pro L [extracellular] -> H+ [cytoplasm] + ADP [cytoplasm] + Phosphate [cytoplasm] + Gly pro L [periplasm] | several | - | - | -
gly_pro__L transport via diffusion | Gly pro L [periplasm] -> Gly pro L [cytoplasm] | several | - | - | -
Dipeptide transport via ABC system ala asp | ATP [cytoplasm] + H2O [cytoplasm] + Ala L asp L [extracellular] -> H+ [cytoplasm] + ADP [cytoplasm] + Phosphate [cytoplasm] + Ala L asp L [periplasm] | several | - | - | -
ala_L_asp__L transport via diffusion | Ala L asp L [periplasm] -> Ala L asp L [cytoplasm] | several | - | - | -
Dipeptide transport via ABC system ala gln | ATP [cytoplasm] + H2O [cytoplasm] + Ala Gln [extracellular] -> H+ [cytoplasm] + ADP [cytoplasm] + Phosphate [cytoplasm] + Ala Gln [periplasm] | several | - | - | -
ala_L_gln__L transport via diffusion | Ala Gln [periplasm] -> Ala Gln [cytoplasm] | several | - | - | -
Dipeptide transport via ABC system ala glu | ATP [cytoplasm] + H2O [cytoplasm] + Ala L glu L [extracellular] -> H+ [cytoplasm] + ADP [cytoplasm] + Phosphate [cytoplasm] + Ala L glu L [periplasm] | several | - | - | -
ala_L_glu__L transport via diffusion | Ala L glu L [periplasm] -> Ala L glu L [cytoplasm] | several | - | - | -
Dipeptide transport via ABC system ala his | ATP [cytoplasm] + H2O [cytoplasm] + Ala His [extracellular] -> H+ [cytoplasm] + ADP [cytoplasm] + Phosphate [cytoplasm] + Ala His [periplasm] | several | - | - | -
ala_L_his__L transport via diffusion | Ala His [periplasm] -> Ala His [cytoplasm] | several | - | - | -
Dipeptide transport via ABC system ala leu | ATP [cytoplasm] + H2O [cytoplasm] + Ala Leu [extracellular] -> H+ [cytoplasm] + ADP [cytoplasm] + Phosphate [cytoplasm] + Ala Leu [periplasm] | several | - | - | -
ala_L_leu__L transport via diffusion | Ala Leu [periplasm] -> Ala Leu [cytoplasm] | several | - | - | -
Dipeptide transport via ABC system ala thr | ATP [cytoplasm] + H2O [cytoplasm] + Ala L Thr L [extracellular] -> H+ [cytoplasm] + ADP [cytoplasm] + Phosphate [cytoplasm] + Ala L Thr L [periplasm] | several | - | - | -
ala_L_Thr__L transport via diffusion | Ala L Thr L [periplasm] -> Ala L Thr L [cytoplasm] | several | - | - | -
Dipeptide transport via ABC system gly asn | ATP [cytoplasm] + H2O [cytoplasm] + Gly asn L [extracellular] -> H+ [cytoplasm] + ADP [cytoplasm] + Phosphate [cytoplasm] + Gly asn L [periplasm] | several | - | - | -
gly_asn__L transport via diffusion | Gly asn L [periplasm] -> Gly asn L [cytoplasm] | several | - | - | -
Dipeptide transport via ABC system gly gln | ATP [cytoplasm] + H2O [cytoplasm] + Gly Gln [extracellular] -> H+ [cytoplasm] + ADP [cytoplasm] + Phosphate [cytoplasm] + Gly Gln [periplasm] | several | - | - | -
gly_gln__L transport via diffusion | Gly Gln [periplasm] -> Gly Gln [cytoplasm] | several | - | - | -
Dipeptide transport via ABC system gly met | ATP [cytoplasm] + H2O [cytoplasm] + Gly Met [extracellular] -> H+ [cytoplasm] + ADP [cytoplasm] + Phosphate [cytoplasm] + Gly Met [periplasm] | several | - | - | -
gly_met__L transport via diffusion | Gly Met [periplasm] -> Gly Met [cytoplasm] | several | - | - | -
Dipeptide transport via ABC system met ala | ATP [cytoplasm] + H2O [cytoplasm] + Met L ala L [extracellular] -> H+ [cytoplasm] + ADP [cytoplasm] + Phosphate [cytoplasm] + Met L ala L [periplasm] | several | - | - | -
met_L_ala__L transport via diffusion | Met L ala L [periplasm] -> Met L ala L [cytoplasm] | several | - | - | -
Cytochrome bc1 complex III | 2 H+ [cytoplasm] + Ubiquinol-8 [cytoplasm] + 2 oxidized cytochrome c [periplasm] -> 4 H+ [periplasm] + Ubiquinone-8 [cytoplasm] + 2 reduced cytochrome c [periplasm] | several | - | - | -
Cytochrome c oxidase terminal oxidase | 4 H+ [cytoplasm] + 0.5 O2 [cytoplasm] + 2 reduced cytochrome c [periplasm] -> 2 H+ [periplasm] + H2O [cytoplasm] + 2 oxidized cytochrome c [periplasm] | several | - | - | -

Subsystem: Transport